Pathway: Metabolic pathways - Spirosoma radiotolerans (part 3 of 8)
KEGG pathway srd01100
Organism: Spirosoma radiotolerans (Prokaryotes > Bacteria > Bacteroidota > Spirosoma)
The steps and any description are KEGG's general ones. This genome's genes are matched to them by orthology.
Only part of this genome's gene assignments is listed here.

## Biotin biosynthesis, pimeloyl-ACP/CoA => biotin (module M00123, complete in this genome)
(3) 8-Amino-7-oxononanoate <=> 7,8-Diaminononanoate. S-Adenosyl-L-methionine + 8-Amino-7-oxononanoate <=> S-Adenosyl-4-methylthio-2-oxobutanoate + 7,8-Diaminononanoate (R03231, EC 2.6.1.62). Catalysed by adenosylmethionine---8-amino-7-oxononanoate aminotransferase: SD10_23490.
(4) 7,8-Diaminononanoate <=> Dethiobiotin. ATP + 7,8-Diaminononanoate + CO2 <=> ADP + Orthophosphate + Dethiobiotin (R03182, EC 6.3.3.3). Catalysed by dethiobiotin synthetase: SD10_26810.
(5) Dethiobiotin <=> Biotin. Dethiobiotin + Sulfur donor + 2 S-Adenosyl-L-methionine + 2 e- + 2 H+ <=> Biotin + 2 L-Methionine + 2 5'-Deoxyadenosine (R01078, EC 2.8.1.6). Catalysed by biotin synthase: SD10_09810.

## Galacturonate degradation, bacteria, galacturonate => pyruvate + glyceraldehyde-3P (module M00631, complete in this genome)
(1) D-Galacturonate <=> D-Tagaturonate (R01983, EC 5.3.1.12). Catalysed by glucuronate isomerase: SD10_06920.
(2) D-Tagaturonate <=> D-Altronate. D-Altronate + NAD+ <=> D-Tagaturonate + NADH + H+ (R02555, EC 1.1.1.58). Catalysed by tagaturonate reductase: SD10_06895.
(3) D-Altronate <=> 2-Dehydro-3-deoxy-D-gluconate. D-Altronate <=> 2-Dehydro-3-deoxy-D-gluconate + H2O (R01540, EC 4.2.1.7). Catalysed by altronate hydrolase: SD10_05480.
(4) 2-Dehydro-3-deoxy-D-gluconate <=> 2-Dehydro-3-deoxy-6-phospho-D-gluconate. ATP + 2-Dehydro-3-deoxy-D-gluconate <=> ADP + 2-Dehydro-3-deoxy-6-phospho-D-gluconate (R01541, EC 2.7.1.45). Catalysed by 2-dehydro-3-deoxygluconokinase: SD10_06910, SD10_15895.
(5) 2-Dehydro-3-deoxy-6-phospho-D-gluconate <=> Pyruvate + D-Glyceraldehyde 3-phosphate. 2-Dehydro-3-deoxy-6-phospho-D-gluconate <=> D-Glyceraldehyde 3-phosphate + Pyruvate (R05605, EC 4.1.2.14). Catalysed by 2-dehydro-3-deoxyphosphogluconate aldolase / (4S)-4-hydroxy-2-oxoglutarate aldolase: SD10_04305, SD10_15900.

## Molybdenum cofactor biosynthesis, GTP => molybdenum cofactor (module M00880, complete in this genome)
(1) GTP <=> (8S)-3',8-Cyclo-7,8-dihydroguanosine 5'-triphosphate. GTP + S-Adenosyl-L-methionine + Reduced acceptor <=> (8S)-3',8-Cyclo-7,8-dihydroguanosine 5'-triphosphate + 5'-Deoxyadenosine + L-Methionine + Acceptor (R09394, EC 4.1.99.22). Catalysed by GTP 3',8-cyclase: SD10_22155.
(2) (8S)-3',8-Cyclo-7,8-dihydroguanosine 5'-triphosphate <=> Precursor Z. (8S)-3',8-Cyclo-7,8-dihydroguanosine 5'-triphosphate + H2O <=> Precursor Z + Diphosphate (R11372, EC 4.6.1.17). Catalysed by cyclic pyranopterin monophosphate synthase: SD10_14825.
(3) Precursor Z <=> Molybdopterin. Precursor Z + 2 Thiocarboxy-[sulfur-carrier protein] <=> Molybdopterin + 2 Sulfur-carrier protein (R09395, EC 2.8.1.12). Catalysed by molybdopterin synthase catalytic subunit: SD10_07425.
(4) Molybdopterin <=> Adenylated molybdopterin. ATP + Molybdopterin <=> Diphosphate + Adenylated molybdopterin (R09726, EC 2.7.7.75). Catalysed by molybdopterin adenylyltransferase: SD10_25645.
(5) Adenylated molybdopterin <=> Molybdoenzyme molybdenum cofactor. Adenylated molybdopterin + Molybdate <=> Molybdoenzyme molybdenum cofactor + AMP + H2O (R09735, EC 2.10.1.1). Catalysed by molybdopterin molybdotransferase: SD10_14830.

## GDP-D-Rha4N biosynthesis, Fru-6P => GDP-D-Rha4N (module M01006, complete in this genome)
(1) D-Fructose 6-phosphate <=> D-Mannose 6-phosphate. D-Mannose 6-phosphate <=> D-Fructose 6-phosphate (R00772, EC 5.3.1.8). Catalysed by mannose-6-phosphate isomerase: SD10_04860.
(2) D-Mannose 6-phosphate <=> D-Mannose 1-phosphate (R01818, EC 5.4.2.8). Catalysed by phosphomannomutase: SD10_15040.
(3) D-Mannose 1-phosphate <=> GDP-mannose. GTP + D-Mannose 1-phosphate <=> Diphosphate + GDP-mannose (R00885, EC 2.7.7.13). Catalysed by mannose-1-phosphate guanylyltransferase: SD10_26155.
(4) GDP-mannose <=> GDP-4-dehydro-6-deoxy-D-mannose. GDP-mannose <=> GDP-4-dehydro-6-deoxy-D-mannose + H2O (R00888, EC 4.2.1.47). Catalysed by GDPmannose 4,6-dehydratase: SD10_00515, SD10_27910.
(5) GDP-4-dehydro-6-deoxy-D-mannose <=> GDP-4-amino-4,6-dideoxy-alpha-D-mannose. GDP-4-amino-4,6-dideoxy-alpha-D-mannose + 2-Oxoglutarate <=> GDP-4-dehydro-6-deoxy-D-mannose + L-Glutamate (R10460, EC 2.6.1.102). Catalysed by perosamine synthetase: SD10_11595.

## Adenine ribonucleotide biosynthesis, IMP => ADP,ATP (module M00049, complete in this genome)
(1) IMP <=> N6-(1,2-Dicarboxyethyl)-AMP. GTP + IMP + L-Aspartate <=> GDP + Orthophosphate + N6-(1,2-Dicarboxyethyl)-AMP (R01135, EC 6.3.4.4). Catalysed by adenylosuccinate synthase: SD10_10350.
(2) N6-(1,2-Dicarboxyethyl)-AMP <=> AMP. N6-(1,2-Dicarboxyethyl)-AMP <=> Fumarate + AMP (R01083, EC 4.3.2.2). Catalysed by adenylosuccinate lyase: SD10_23150.
(3) AMP <=> ADP. ATP + AMP <=> 2 ADP (R00127, EC 2.7.4.3). Catalysed by adenylate kinase: SD10_28135.
(4) ADP <=> ATP. ATP + NDP <=> ADP + Nucleoside triphosphate (R00331, EC 2.7.4.6). Catalysed by nucleoside-diphosphate kinase: SD10_22875.

## CMP-KDO biosynthesis, ribulose-5P => CMP-KDO (module M00063, complete in this genome)
(1) D-Ribulose 5-phosphate <=> D-Arabinose 5-phosphate. D-Arabinose 5-phosphate <=> D-Ribulose 5-phosphate (R01530, EC 5.3.1.13). Catalysed by arabinose-5-phosphate isomerase: SD10_23095.
(2) D-Arabinose 5-phosphate <=> 3-Deoxy-D-manno-octulosonate 8-phosphate. 3-Deoxy-D-manno-octulosonate 8-phosphate + Orthophosphate <=> Phosphoenolpyruvate + D-Arabinose 5-phosphate + H2O (R03254, EC 2.5.1.55). Catalysed by 2-dehydro-3-deoxyphosphooctonate aldolase (KDO 8-P synthase): SD10_14790.
(3) 3-Deoxy-D-manno-octulosonate 8-phosphate <=> 3-Deoxy-D-manno-octulosonate. 3-Deoxy-D-manno-octulosonate 8-phosphate + H2O <=> 3-Deoxy-D-manno-octulosonate + Orthophosphate (R03350, EC 3.1.3.45). Catalysed by 3-deoxy-D-manno-octulosonate 8-phosphate phosphatase (KDO 8-P phosphatase): SD10_14785, SD10_23485.
(4) 3-Deoxy-D-manno-octulosonate <=> CMP-3-deoxy-D-manno-octulosonate. CTP + 3-Deoxy-D-manno-octulosonate <=> Diphosphate + CMP-3-deoxy-D-manno-octulosonate (R03351, EC 2.7.7.38). Catalysed by 3-deoxy-manno-octulosonate cytidylyltransferase (CMP-KDO synthetase): SD10_14780.

## Isoleucine biosynthesis, pyruvate => 2-oxobutanoate (module M00535, complete in this genome)
(1) Pyruvate <=> (R)-2-Methylmalate. Acetyl-CoA + Pyruvate + H2O <=> (R)-2-Methylmalate + CoA (R07399, EC 2.3.3.21). Catalysed by (R)-citramalate synthase: SD10_23415.
(2) (R)-2-Methylmalate <=> 2-Methylmaleate. (R)-2-Methylmalate <=> 2-Methylmaleate + H2O (R03896, EC 4.2.1.35). Catalysed by 3-isopropylmalate/(R)-2-methylmalate dehydratase large subunit: SD10_23405; 3-isopropylmalate/(R)-2-methylmalate dehydratase small subunit: SD10_23410.
(3) 2-Methylmaleate <=> D-erythro-3-Methylmalate. 2-Methylmaleate + H2O <=> D-erythro-3-Methylmalate (R03898, EC 4.2.1.35). Catalysed by 3-isopropylmalate/(R)-2-methylmalate dehydratase large subunit: SD10_23405; 3-isopropylmalate/(R)-2-methylmalate dehydratase small subunit: SD10_23410.
(4) D-erythro-3-Methylmalate <=> 2-Oxobutanoate. 2-Oxobutanoate + CO2 + NADH + H+ <=> D-erythro-3-Methylmalate + NAD+ (R00994, EC 1.1.1.85). Catalysed by 3-isopropylmalate dehydrogenase: SD10_23425.

## Glycine cleavage system (module M00621, complete in this genome)
(1) Glycine + Lipoylprotein <=> [Protein]-S8-aminomethyldihydrolipoyllysine + CO2 (R03425, EC 1.4.4.2). Catalysed by glycine cleavage system P protein (glycine dehydrogenase): SD10_26205.
(2) [Protein]-S8-aminomethyldihydrolipoyllysine + Tetrahydrofolate <=> Dihydrolipoylprotein + 5,10-Methylenetetrahydrofolate + Ammonia (R04125, EC 2.1.2.10). Catalysed by glycine cleavage system T protein (aminomethyltransferase): SD10_23915.
(3) Dihydrolipoylprotein <=> Lipoylprotein. Dihydrolipoylprotein + NAD+ <=> Lipoylprotein + NADH + H+ (R03815, EC 1.8.1.4). Catalysed by dihydrolipoyl dehydrogenase: SD10_22845, SD10_25420.
(4) From the substrate of step 2: Glycine + Tetrahydrofolate <=> Ammonia + 5,10-Methylenetetrahydrofolate. Glycine + Tetrahydrofolate + NAD+ <=> 5,10-Methylenetetrahydrofolate + Ammonia + CO2 + NADH + H+ (R01221, EC 1.4.1.27). Catalysed by glycine cleavage system P protein (glycine dehydrogenase): SD10_26205; dihydrolipoyl dehydrogenase: SD10_22845, SD10_25420; glycine cleavage system T protein (aminomethyltransferase): SD10_23915.

## dTDP-L-Rha biosynthesis, Glc-1P => dTDP-L-Rha (module M00793, complete in this genome)
(1) D-Glucose 1-phosphate <=> dTDP-glucose. dTTP + D-Glucose 1-phosphate <=> Diphosphate + dTDP-glucose (R02328, EC 2.7.7.24). Catalysed by glucose-1-phosphate thymidylyltransferase: SD10_25065.
(2) dTDP-glucose <=> dTDP-4-oxo-6-deoxy-D-glucose. dTDP-glucose <=> dTDP-4-oxo-6-deoxy-D-glucose + H2O (R06513, EC 4.2.1.46). Catalysed by dTDP-glucose 4,6-dehydratase: SD10_19605, SD10_25070.
(3) dTDP-4-oxo-6-deoxy-D-glucose <=> dTDP-4-dehydro-beta-L-rhamnose (R06514, EC 5.1.3.13). Catalysed by dTDP-4-dehydrorhamnose 3,5-epimerase: SD10_05565.
(4) dTDP-4-dehydro-beta-L-rhamnose <=> dTDP-L-rhamnose. dTDP-L-rhamnose + NADP+ <=> dTDP-4-dehydro-beta-L-rhamnose + NADPH + H+ (R02777, EC 1.1.1.133). Catalysed by dTDP-4-dehydrorhamnose reductase: SD10_01145.

## Lipoic acid biosynthesis, plants and bacteria, octanoyl-ACP => dihydrolipoyl-E2/H (module M00881, complete in this genome)
(1) Octanoyl-[acp] <=> [Lipoyl-carrier protein E2]-N6-octanoyl-L-lysine. Octanoyl-[acp] + Lipoyl-carrier protein E2 <=> [Lipoyl-carrier protein E2]-N6-octanoyl-L-lysine + Acyl-carrier protein (R12427, EC 2.3.1.181). Catalysed by lipoyl(octanoyl) transferase: SD10_24935.
(2) [Lipoyl-carrier protein E2]-N6-octanoyl-L-lysine <=> Enzyme N6-(dihydrolipoyl)lysine. [Lipoyl-carrier protein E2]-N6-octanoyl-L-lysine + [Fe-S] cluster scaffold protein carrying a [4Fe-4S]2+ cluster + 2 S-Adenosyl-L-methionine + 2 Reduced [2Fe-2S] ferredoxin + 8 H+ <=> Enzyme N6-(dihydrolipoyl)lysine + [Fe-S] cluster scaffold protein + 2 Hydrogen sulfide + 4 Fe2+ + 2 L-Methionine + 2 5'-Deoxyadenosine + 2 Oxidized [2Fe-2S] ferredoxin (R12423, EC 2.8.1.8). Catalysed by lipoyl synthase: SD10_05620.
(3) From the substrate of step 1: Octanoyl-[acp] <=> [Glycine cleavage system H]-N6-octanoyl-L-lysine. Octanoyl-[acp] + Glycine cleavage system H <=> [Glycine cleavage system H]-N6-octanoyl-L-lysine + Acyl-carrier protein (R12428, EC 2.3.1.181). Catalysed by lipoyl(octanoyl) transferase: SD10_24935.
(4) [Glycine cleavage system H]-N6-octanoyl-L-lysine <=> Dihydrolipoylprotein. [Glycine cleavage system H]-N6-octanoyl-L-lysine + [Fe-S] cluster scaffold protein carrying a [4Fe-4S]2+ cluster + 2 S-Adenosyl-L-methionine + 2 Reduced [2Fe-2S] ferredoxin + 8 H+ <=> Dihydrolipoylprotein + [Fe-S] cluster scaffold protein + 2 Hydrogen sulfide + 4 Fe2+ + 2 L-Methionine + 2 5'-Deoxyadenosine + 2 Oxidized [2Fe-2S] ferredoxin (R12424, EC 2.8.1.8). Catalysed by lipoyl synthase: SD10_05620.

## Proline metabolism (module M00972, complete in this genome)
(1) L-Ornithine <=> L-Glutamate 5-semialdehyde. L-Ornithine + 2-Oxoglutarate <=> L-Glutamate 5-semialdehyde + L-Glutamate (R00667, EC 2.6.1.13). Catalysed by ornithine--oxo-acid transaminase: rocD (SD10_03520).
(2) L-Glutamate 5-semialdehyde <=> (S)-1-Pyrroline-5-carboxylate. L-Glutamate 5-semialdehyde <=> (S)-1-Pyrroline-5-carboxylate + H2O (R03314). Non-enzymatic.
(3) (S)-1-Pyrroline-5-carboxylate <=> L-Proline. L-Proline + NAD+ <=> (S)-1-Pyrroline-5-carboxylate + NADH + H+ (R01248, EC 1.5.1.2). Catalysed by pyrroline-5-carboxylate reductase: SD10_23130. Alternatively: L-Proline + NADP+ <=> (S)-1-Pyrroline-5-carboxylate + NADPH + H+ (R01251, EC 1.5.1.2). Catalysed by pyrroline-5-carboxylate reductase: SD10_23130.
(4) L-Proline <=> (S)-1-Pyrroline-5-carboxylate. L-Proline + Quinone <=> (S)-1-Pyrroline-5-carboxylate + Hydroquinone (R01253, EC 1.5.5.2). Catalysed by proline dehydrogenase: SD10_25525.

## Guanine ribonucleotide degradation, GMP => Urate (module M00959, complete in this genome)
(1) GMP <=> Guanosine. GMP + H2O <=> Guanosine + Orthophosphate (R01227, EC 3.1.3.5). Catalysed by 5'-nucleotidase: SD10_23770.
(2) Guanosine <=> Guanine. Guanosine + Orthophosphate <=> Guanine + alpha-D-Ribose 1-phosphate (R02147, EC 2.4.2.1). Catalysed by purine-nucleoside/S-methyl-5'-thioadenosine phosphorylase / adenosine deaminase: SD10_19625.
(3) Guanine <=> Xanthine. Guanine + H2O <=> Xanthine + Ammonia (R01676, EC 3.5.4.3). Catalysed by guanine deaminase: SD10_14805.
(4) Xanthine <=> Urate. Reaction R02103 (SD10_11820, SD10_13350, SD10_21190, SD10_11825, SD10_13355, SD10_21185, SD10_13360, SD10_21180), as in step 7 of module M00958.

## Thiamine salvage pathway, HMP/HET => TMP (module M00899, complete in this genome)
(1) 5-(2-Hydroxyethyl)-4-methylthiazole <=> 4-Methyl-5-(2-phosphooxyethyl)thiazole. ATP + 5-(2-Hydroxyethyl)-4-methylthiazole <=> ADP + 4-Methyl-5-(2-phosphooxyethyl)thiazole (R04448, EC 2.7.1.50). Catalysed by hydroxyethylthiazole kinase: SD10_19530.
(2) New starting compound: 4-Amino-5-hydroxymethyl-2-methylpyrimidine <=> 4-Amino-2-methyl-5-(phosphooxymethyl)pyrimidine. ATP + 4-Amino-5-hydroxymethyl-2-methylpyrimidine <=> ADP + 4-Amino-2-methyl-5-(phosphooxymethyl)pyrimidine (R03471, EC 2.7.1.49). Catalysed by hydroxymethylpyrimidine/phosphomethylpyrimidine kinase: SD10_19540.
(3) 4-Amino-2-methyl-5-(phosphooxymethyl)pyrimidine <=> 4-Amino-5-hydroxymethyl-2-methylpyrimidine diphosphate. ATP + 4-Amino-2-methyl-5-(phosphooxymethyl)pyrimidine <=> ADP + 4-Amino-5-hydroxymethyl-2-methylpyrimidine diphosphate (R04509, EC 2.7.4.7). Catalysed by hydroxymethylpyrimidine/phosphomethylpyrimidine kinase: SD10_19540.
(4) 4-Amino-5-hydroxymethyl-2-methylpyrimidine diphosphate + 4-Methyl-5-(2-phosphooxyethyl)thiazole <=> Thiamin monophosphate. 4-Amino-5-hydroxymethyl-2-methylpyrimidine diphosphate + 4-Methyl-5-(2-phosphooxyethyl)thiazole <=> Diphosphate + Thiamin monophosphate (R03223, EC 2.5.1.3). Catalysed by thiamine-phosphate pyrophosphorylase: SD10_19535.

## Zeaxanthin biosynthesis, lycopene => beta-carotene => zeaxanthin (module M01045, complete in this genome)
(1) Lycopene <=> gamma-Carotene (R05341, EC 5.5.1.19). Catalysed by lycopene beta-cyclase: SD10_05625.
(2) gamma-Carotene <=> beta-Carotene (R03824, EC 5.5.1.19). Catalysed by lycopene beta-cyclase: SD10_05625.
(3) beta-Carotene => beta-Cryptoxanthin. beta-Carotene + 2 Reduced ferredoxin + H+ + Oxygen <=> beta-Cryptoxanthin + 2 Oxidized ferredoxin + H2O (R07558, EC 1.14.15.24). Catalysed by beta-carotene 3-hydroxylase: SD10_25615.
(4) beta-Cryptoxanthin => Zeaxanthin. beta-Cryptoxanthin + 2 Reduced ferredoxin + H+ + Oxygen <=> Zeaxanthin + 2 Oxidized ferredoxin + H2O (R07559, EC 1.14.15.24). Catalysed by beta-carotene 3-hydroxylase: SD10_25615.

## Proline biosynthesis, glutamate => proline (module M00015, complete in this genome)
(1) L-Glutamate <=> L-Glutamyl 5-phosphate. ATP + L-Glutamate <=> ADP + L-Glutamyl 5-phosphate (R00239, EC 2.7.2.11). Catalysed by glutamate 5-kinase: SD10_05520.
(2) L-Glutamyl 5-phosphate <=> L-Glutamate 5-semialdehyde. L-Glutamate 5-semialdehyde + Orthophosphate + NADP+ <=> L-Glutamyl 5-phosphate + NADPH + H+ (R03313, EC 1.2.1.41). Catalysed by glutamate-5-semialdehyde dehydrogenase: SD10_05515.
(3) L-Glutamate 5-semialdehyde <=> (S)-1-Pyrroline-5-carboxylate. L-Glutamate 5-semialdehyde <=> (S)-1-Pyrroline-5-carboxylate + H2O (R03314). Non-enzymatic.
(4) (S)-1-Pyrroline-5-carboxylate <=> L-Proline. Reaction R01251 (SD10_23130), as in step 3 of module M00972.

## UDP-Glc biosynthesis, Glc => UDP-Glc (module M00549, complete in this genome)
(1) alpha-D-Glucose <=> alpha-D-Glucose 6-phosphate. Reaction R01786 (SD10_05230, SD10_08570, SD10_08810, SD10_27895), as in step 1 of module M00001.
(2) alpha-D-Glucose 6-phosphate <=> D-Glucose 1-phosphate. D-Glucose 1-phosphate <=> alpha-D-Glucose 6-phosphate (R00959, EC 5.4.2.2). Catalysed by phosphoglucomutase: SD10_16870.
(3) D-Glucose 1-phosphate <=> UDP-glucose. UTP + D-Glucose 1-phosphate <=> Diphosphate + UDP-glucose (R00289, EC 2.7.7.9). Catalysed by UTP--glucose-1-phosphate uridylyltransferase: SD10_02780.

## Phosphatidylethanolamine (PE) biosynthesis, PA => PS => PE (module M00093, complete in this genome)
(1) Phosphatidate <=> CDP-diacylglycerol. CTP + Phosphatidate <=> Diphosphate + CDP-diacylglycerol (R01799, EC 2.7.7.41). Catalysed by phosphatidate cytidylyltransferase: SD10_09865.
(2) CDP-diacylglycerol <=> Phosphatidylserine. CDP-diacylglycerol + L-Serine <=> CMP + Phosphatidylserine (R01800, EC 2.7.8.8). Catalysed by CDP-diacylglycerol---serine O-phosphatidyltransferase: SD10_17005.
(3) Phosphatidylserine <=> Phosphatidylethanolamine. Phosphatidylserine <=> Phosphatidylethanolamine + CO2 (R02055, EC 4.1.1.65). Catalysed by phosphatidylserine decarboxylase: SD10_27490.

## Cysteine biosynthesis, serine => cysteine (module M00021, complete in this genome)
(1) L-Serine <=> O-Acetyl-L-serine. L-Serine + Acetyl-CoA <=> O-Acetyl-L-serine + CoA (R00586, EC 2.3.1.30). Catalysed by serine O-acetyltransferase: SD10_10225.
(2) O-Acetyl-L-serine + Hydrogen sulfide <=> L-Cysteine. O-Acetyl-L-serine + Hydrogen sulfide <=> L-Cysteine + Acetate (R00897, EC 2.5.1.47). Catalysed by cysteine synthase: SD10_10220, SD10_22550.

## Cysteine biosynthesis, homocysteine + serine => cysteine (module M00338, complete in this genome)
(1) L-Serine + L-Homocysteine <=> L-Cystathionine. L-Serine + L-Homocysteine <=> L-Cystathionine + H2O (R01290, EC 4.2.1.22). Catalysed by cystathionine beta-synthase: SD10_25125.
(2) L-Cystathionine <=> L-Cysteine. L-Cystathionine + H2O <=> L-Cysteine + Ammonia + 2-Oxobutanoate (R01001, EC 4.4.1.1). Catalysed by cystathionine gamma-lyase: SD10_27430.

## UDP-GlcA/GalA biosynthesis, UDP-Glc => UDP-GlcA => UDP-GalA (module M00999, complete in this genome)
(1) UDP-glucose <=> UDP-glucuronate. UDP-glucose + H2O + 2 NAD+ <=> UDP-glucuronate + 2 NADH + 2 H+ (R00286, EC 1.1.1.22). Catalysed by UDPglucose 6-dehydrogenase: SD10_19610.
(2) UDP-glucuronate <=> UDP-D-galacturonate (R01385, EC 5.1.3.6). Catalysed by UDP-glucuronate 4-epimerase: SD10_21295.

## UDP-Galf biosynthesis, UDP-Glc => UDP-Galf (module M01004, complete in this genome)
(1) UDP-glucose <=> UDP-alpha-D-galactose (R00291, EC 5.1.3.2). Catalysed by UDP-glucose 4-epimerase: SD10_20540, SD10_25075.
(2) UDP-alpha-D-galactose <=> UDP-alpha-D-galactofuranose (R00505, EC 5.4.99.9). Catalysed by UDP-galactopyranose mutase: SD10_07700.

## KDO2-lipid A biosynthesis, Raetz pathway, LpxL-LpxM type (module M00060, partly present)
(1) UDP-N-acetyl-alpha-D-glucosamine <=> UDP-3-O-(3-hydroxytetradecanoyl)-N-acetylglucosamine. (3R)-3-Hydroxytetradecanoyl-[acyl-carrier protein] + UDP-N-acetyl-alpha-D-glucosamine <=> Acyl-carrier protein + UDP-3-O-(3-hydroxytetradecanoyl)-N-acetylglucosamine (R04567, EC 2.3.1.129). Catalysed by UDP-N-acetylglucosamine acyltransferase: SD10_03250.
(2) UDP-3-O-(3-hydroxytetradecanoyl)-N-acetylglucosamine <=> UDP-3-O-(3-hydroxytetradecanoyl)-D-glucosamine. UDP-3-O-(3-hydroxytetradecanoyl)-N-acetylglucosamine + H2O <=> UDP-3-O-(3-hydroxytetradecanoyl)-D-glucosamine + Acetate (R04587, EC 3.5.1.108). Catalysed by UDP-3-O-[3-hydroxymyristoyl] N-acetylglucosamine deacetylase / 3-hydroxyacyl-[acyl-carrier-protein] dehydratase: SD10_03245.
(3) UDP-3-O-(3-hydroxytetradecanoyl)-D-glucosamine <=> UDP-2,3-bis(3-hydroxytetradecanoyl)glucosamine. UDP-3-O-(3-hydroxytetradecanoyl)-D-glucosamine + (3R)-3-Hydroxytetradecanoyl-[acyl-carrier protein] <=> UDP-2,3-bis(3-hydroxytetradecanoyl)glucosamine + Acyl-carrier protein (R04550, EC 2.3.1.191). Catalysed by UDP-3-O-[3-hydroxymyristoyl] glucosamine N-acyltransferase: SD10_03240.
(4) UDP-2,3-bis(3-hydroxytetradecanoyl)glucosamine <=> Lipid X. UDP-2,3-bis(3-hydroxytetradecanoyl)glucosamine + H2O <=> UMP + Lipid X (R04549, EC 3.6.1.54). Catalysed by UDP-2,3-diacylglucosamine hydrolase: SD10_09835.
(5) UDP-2,3-bis(3-hydroxytetradecanoyl)glucosamine + Lipid X <=> Lipid A disaccharide. UDP-2,3-bis(3-hydroxytetradecanoyl)glucosamine + Lipid X <=> UDP + Lipid A disaccharide (R04606, EC 2.4.1.182). Catalysed by lipid-A-disaccharide synthase: SD10_19310.
(6) Lipid A disaccharide <=> 2,3,2'3'-Tetrakis(3-hydroxytetradecanoyl)-D-glucosaminyl-1,6-beta-D-glucosamine 1,4'-bisphosphate. ATP + Lipid A disaccharide <=> ADP + 2,3,2'3'-Tetrakis(3-hydroxytetradecanoyl)-D-glucosaminyl-1,6-beta-D-glucosamine 1,4'-bisphosphate (R04657, EC 2.7.1.130). Catalysed by tetraacyldisaccharide 4'-kinase: SD10_12240.
(7) 2,3,2'3'-Tetrakis(3-hydroxytetradecanoyl)-D-glucosaminyl-1,6-beta-D-glucosamine 1,4'-bisphosphate <=> 3-Deoxy-D-manno-octulosonyl-lipid IV(A). 2,3,2'3'-Tetrakis(3-hydroxytetradecanoyl)-D-glucosaminyl-1,6-beta-D-glucosamine 1,4'-bisphosphate + CMP-3-deoxy-D-manno-octulosonate <=> 3-Deoxy-D-manno-octulosonyl-lipid IV(A) + CMP (R04658, EC 2.4.99.12). Catalysed by 3-deoxy-D-manno-octulosonic-acid transferase: SD10_25115.
(8) 3-Deoxy-D-manno-octulosonyl-lipid IV(A) <=> KDO2-lipid IVA. 3-Deoxy-D-manno-octulosonyl-lipid IV(A) + CMP-3-deoxy-D-manno-octulosonate <=> KDO2-lipid IVA + CMP (R05074, EC 2.4.99.13). Catalysed by 3-deoxy-D-manno-octulosonic-acid transferase: SD10_25115.
(9) KDO2-lipid IVA <=> Lauroyl-KDO2-lipid IV(A). Dodecanoyl-[acyl-carrier protein] + KDO2-lipid IVA <=> Lauroyl-KDO2-lipid IV(A) + Acyl-carrier protein (R05146, EC 2.3.1.241). Catalysed by Kdo2-lipid IVA lauroyltransferase/acyltransferase: SD10_16325.
(10) Lauroyl-KDO2-lipid IV(A) <=> KDO2-lipid A. Reaction R05075.

## Lysine biosynthesis, succinyl-DAP pathway, aspartate => lysine (module M00016, partly present)
(1) L-Aspartate <=> 4-Phospho-L-aspartate. Reaction R00480 (SD10_26800, SD10_27405, SD10_24350), as in step 1 of module M00527.
(2) 4-Phospho-L-aspartate <=> L-Aspartate 4-semialdehyde. Reaction R02291 (SD10_25950), as in step 2 of module M00527.
(3) L-Aspartate 4-semialdehyde <=> (2S,4S)-4-Hydroxy-2,3,4,5-tetrahydrodipicolinate. Reaction R10147 (SD10_02865, SD10_08890), as in step 3 of module M00527.
(4) (2S,4S)-4-Hydroxy-2,3,4,5-tetrahydrodipicolinate <=> 2,3,4,5-Tetrahydrodipicolinate. Reaction R04198 (SD10_04585), as in step 4 of module M00527. Alternatively: Reaction R04199 (SD10_04585), as in step 4 of module M00527.
(5) 2,3,4,5-Tetrahydrodipicolinate <=> N-Succinyl-2-L-amino-6-oxoheptanedioate. Succinyl-CoA + 2,3,4,5-Tetrahydrodipicolinate + H2O <=> CoA + N-Succinyl-2-L-amino-6-oxoheptanedioate (R04365, EC 2.3.1.117). Catalysed by 2,3,4,5-tetrahydropyridine-2,6-dicarboxylate N-succinyltransferase: SD10_12345.
(6) N-Succinyl-2-L-amino-6-oxoheptanedioate <=> N-Succinyl-LL-2,6-diaminoheptanedioate. N-Succinyl-LL-2,6-diaminoheptanedioate + 2-Oxoglutarate <=> N-Succinyl-2-L-amino-6-oxoheptanedioate + L-Glutamate (R04475, EC 2.6.1.17). Catalysed by acetylornithine/N-succinyldiaminopimelate aminotransferase: SD10_07135.
(7) N-Succinyl-LL-2,6-diaminoheptanedioate <=> LL-2,6-Diaminoheptanedioate. Reaction R02734.
(8) LL-2,6-Diaminoheptanedioate <=> meso-2,6-Diaminoheptanedioate. Reaction R02735 (SD10_14135), as in step 6 of module M00527.
(9) meso-2,6-Diaminoheptanedioate <=> L-Lysine. Reaction R00451 (SD10_04505), as in step 7 of module M00527.

## Riboflavin biosynthesis, plants and bacteria, GTP => riboflavin/FMN/FAD (module M00125, partly present)
(1) GTP <=> 2,5-Diamino-6-(5-phospho-D-ribosylamino)pyrimidin-4(3H)-one. GTP + 4 H2O <=> Formate + 2,5-Diamino-6-(5-phospho-D-ribosylamino)pyrimidin-4(3H)-one + 2 Orthophosphate (R00425, EC 3.5.4.25). Catalysed by 3,4-dihydroxy 2-butanone 4-phosphate synthase / GTP cyclohydrolase II: SD10_21435.
(2) 2,5-Diamino-6-(5-phospho-D-ribosylamino)pyrimidin-4(3H)-one <=> 5-Amino-6-(5'-phosphoribosylamino)uracil. 2,5-Diamino-6-(5-phospho-D-ribosylamino)pyrimidin-4(3H)-one + H2O <=> 5-Amino-6-(5'-phosphoribosylamino)uracil + Ammonia (R03459, EC 3.5.4.26). Catalysed by diaminohydroxyphosphoribosylaminopyrimidine deaminase / 5-amino-6-(5-phosphoribosylamino)uracil reductase: SD10_15710.
(3) 5-Amino-6-(5'-phosphoribosylamino)uracil <=> 5-Amino-6-(5'-phospho-D-ribitylamino)uracil. 5-Amino-6-(5'-phospho-D-ribitylamino)uracil + NADP+ <=> 5-Amino-6-(5'-phosphoribosylamino)uracil + NADPH + H+ (R03458, EC 1.1.1.193). Catalysed by diaminohydroxyphosphoribosylaminopyrimidine deaminase / 5-amino-6-(5-phosphoribosylamino)uracil reductase: SD10_15710.
(4) 5-Amino-6-(5'-phospho-D-ribitylamino)uracil <=> 5-Amino-6-(1-D-ribitylamino)uracil. Reaction R07280.
(5) New starting compound: D-Ribulose 5-phosphate <=> L-3,4-Dihydroxybutan-2-one 4-phosphate. D-Ribulose 5-phosphate <=> L-3,4-Dihydroxybutan-2-one 4-phosphate + Formate (R07281, EC 4.1.99.12). Catalysed by 3,4-dihydroxy 2-butanone 4-phosphate synthase / GTP cyclohydrolase II: SD10_21435.
(6) 5-Amino-6-(1-D-ribitylamino)uracil + L-3,4-Dihydroxybutan-2-one 4-phosphate <=> 6,7-Dimethyl-8-(D-ribityl)lumazine. 5-Amino-6-(1-D-ribitylamino)uracil + L-3,4-Dihydroxybutan-2-one 4-phosphate <=> 6,7-Dimethyl-8-(D-ribityl)lumazine + 2 H2O + Orthophosphate (R04457, EC 2.5.1.78). Catalysed by 6,7-dimethyl-8-ribityllumazine synthase: SD10_27410.
(7) 6,7-Dimethyl-8-(D-ribityl)lumazine <=> Riboflavin. 2 6,7-Dimethyl-8-(D-ribityl)lumazine <=> Riboflavin + 5-Amino-6-(1-D-ribitylamino)uracil (R00066, EC 2.5.1.9). Catalysed by riboflavin synthase: SD10_04780.
(8) Riboflavin <=> FMN. ATP + Riboflavin <=> ADP + FMN (R00549, EC 2.7.1.26). Catalysed by riboflavin kinase / FMN adenylyltransferase: SD10_18735.
(9) FMN <=> FAD. ATP + FMN <=> Diphosphate + FAD (R00161, EC 2.7.7.2). Catalysed by riboflavin kinase / FMN adenylyltransferase: SD10_18735.

## Menaquinone biosynthesis, chorismate (+ polyprenyl-PP) => menaquinol (module M00116, partly present)
(1) Chorismate <=> Isochorismate (R01717, EC 5.4.4.2). Catalysed by isochorismate synthase: SD10_18830.
(2) Isochorismate <=> 2-Succinyl-5-enolpyruvyl-6-hydroxy-3-cyclohexene-1-carboxylate. Isochorismate + 2-Oxoglutarate <=> 2-Succinyl-5-enolpyruvyl-6-hydroxy-3-cyclohexene-1-carboxylate + CO2 (R08165, EC 2.2.1.9). Catalysed by 2-succinyl-5-enolpyruvyl-6-hydroxy-3-cyclohexene-1-carboxylate synthase: SD10_12380.
(3) 2-Succinyl-5-enolpyruvyl-6-hydroxy-3-cyclohexene-1-carboxylate <=> (1R,6R)-6-Hydroxy-2-succinylcyclohexa-2,4-diene-1-carboxylate. Reaction R08166.
(4) (1R,6R)-6-Hydroxy-2-succinylcyclohexa-2,4-diene-1-carboxylate <=> 2-Succinylbenzoate. 2-Succinylbenzoate + H2O <=> (1R,6R)-6-Hydroxy-2-succinylcyclohexa-2,4-diene-1-carboxylate (R04031, EC 4.2.1.113). Catalysed by o-succinylbenzoate synthase: SD10_12235.
(5) 2-Succinylbenzoate <=> 2-Succinylbenzoyl-CoA. ATP + 2-Succinylbenzoate + CoA <=> AMP + Diphosphate + 2-Succinylbenzoyl-CoA (R04030, EC 6.2.1.26). Catalysed by o-succinylbenzoate---CoA ligase: SD10_11195.
(6) 2-Succinylbenzoyl-CoA <=> 1,4-Dihydroxy-2-naphthoyl-CoA. 2-Succinylbenzoyl-CoA <=> 1,4-Dihydroxy-2-naphthoyl-CoA + H2O (R07263, EC 4.1.3.36). Catalysed by naphthoate synthase: SD10_11210.
(7) 1,4-Dihydroxy-2-naphthoyl-CoA <=> 1,4-Dihydroxy-2-naphthoate. 1,4-Dihydroxy-2-naphthoyl-CoA + H2O <=> 1,4-Dihydroxy-2-naphthoate + CoA (R07262, EC 3.1.2.28). Catalysed by 1,4-dihydroxy-2-naphthoyl-CoA hydrolase: SD10_15575.
(8) 1,4-Dihydroxy-2-naphthoate + all-trans-Polyprenyl diphosphate <=> Demethylmenaquinol. all-trans-Polyprenyl diphosphate + 1,4-Dihydroxy-2-naphthoate <=> Demethylmenaquinol + Diphosphate + CO2 (R10757, EC 2.5.1.74). Catalysed by 1,4-dihydroxy-2-naphthoate polyprenyltransferase: SD10_03765.
(9) Demethylmenaquinol <=> Menaquinol. Demethylmenaquinol + S-Adenosyl-L-methionine <=> Menaquinol + S-Adenosyl-L-homocysteine (R09736, EC 2.1.1.163). Catalysed by demethylmenaquinone methyltransferase / 2-methoxy-6-polyprenyl-1,4-benzoquinol methylase: SD10_03105.

## Methionine biosynthesis, aspartate => homoserine => methionine (module M00017, partly present)
(1) L-Aspartate <=> 4-Phospho-L-aspartate. Reaction R00480 (SD10_26800, SD10_27405, SD10_24350), as in step 1 of module M00527.
(2) 4-Phospho-L-aspartate <=> L-Aspartate 4-semialdehyde. Reaction R02291 (SD10_25950), as in step 2 of module M00527.
(3) L-Aspartate 4-semialdehyde <=> L-Homoserine. L-Homoserine + NAD+ <=> L-Aspartate 4-semialdehyde + NADH + H+ (R01773, EC 1.1.1.3). Catalysed by bifunctional aspartokinase / homoserine dehydrogenase 1: SD10_24350. Alternatively: L-Homoserine + NADP+ <=> L-Aspartate 4-semialdehyde + NADPH + H+ (R01775, EC 1.1.1.3). Catalysed by bifunctional aspartokinase / homoserine dehydrogenase 1: SD10_24350.
(4) L-Homoserine <=> O-Succinyl-L-homoserine. Succinyl-CoA + L-Homoserine <=> CoA + O-Succinyl-L-homoserine (R01777, EC 2.3.1.46). Catalysed by homoserine O-acetyltransferase/O-succinyltransferase: SD10_04460.
(5) O-Succinyl-L-homoserine <=> L-Cystathionine. O-Succinyl-L-homoserine + L-Cysteine <=> L-Cystathionine + Succinate (R03260, EC 2.5.1.48). Catalysed by cystathionine gamma-synthase: SD10_13845, SD10_17720.
(6) From the product of step 3: L-Homoserine <=> O-Phospho-L-homoserine. Reaction R01771.
(7) O-Phospho-L-homoserine <=> L-Cystathionine. Reaction R13363.
(8) L-Cystathionine <=> L-Homocysteine. Reaction R01286.
(9) L-Homocysteine <=> L-Methionine. 5-Methyltetrahydrofolate + L-Homocysteine <=> Tetrahydrofolate + L-Methionine (R00946, EC 2.1.1.13). Catalysed by 5-methyltetrahydrofolate--homocysteine methyltransferase: SD10_02565. Alternatively: 5-Methyltetrahydropteroyltri-L-glutamate + L-Homocysteine <=> Tetrahydropteroyltri-L-glutamate + L-Methionine (R04405, EC 2.1.1.14). Catalysed by 5-methyltetrahydropteroyltriglutamate--homocysteine methyltransferase: SD10_09465, SD10_25155.

## C5 isoprenoid biosynthesis, non-mevalonate pathway (module M00096, partly present)
(1) D-Glyceraldehyde 3-phosphate + Pyruvate <=> 1-Deoxy-D-xylulose 5-phosphate. Pyruvate + D-Glyceraldehyde 3-phosphate <=> 1-Deoxy-D-xylulose 5-phosphate + CO2 (R05636, EC 2.2.1.7). Catalysed by 1-deoxy-D-xylulose-5-phosphate synthase: SD10_26795.
(2) 1-Deoxy-D-xylulose 5-phosphate <=> 2-C-Methyl-D-erythritol 4-phosphate. 2-C-Methyl-D-erythritol 4-phosphate + NADP+ <=> 1-Deoxy-D-xylulose 5-phosphate + NADPH + H+ (R05688, EC 1.1.1.267). Catalysed by 1-deoxy-D-xylulose-5-phosphate reductoisomerase: SD10_23320.
